1262919.0 (lanl/friendlyNets): Histidine metabolism
Organism: Prevotella sp. CAG:1092
15 reactions and 12 genes.
The model file names no subsystems; reactions are grouped by the subsystem or pathway that their identifiers have in BiGG, VMH, KEGG or MetaCyc, so a group may be only a fragment of its pathway.

1. 5-Amino-2-oxopentanoate:2-oxoglutarate aminotransferase (rxn02320_c0), EC 2.6.1.9
   L-histidinol-phosphate + 2-Oxoglutarate <=> imidazole acetol-phosphate + L-Glutamate  (cytosol)
   Genes: CCZ12045.1

2. N-Formyl-L-glutamate amidohydrolase (rxn00375_c0), EC 3.5.1.68
   N-Formyl-L-glutamate + H2O <=> L-Glutamate + Formate  (cytosol)
   Genes: CCZ12505.1

3. 5-Formiminotetrahydrofolate:L-glutamate N-formiminotransferase (rxn01641_c0), EC 2.1.2.5
   L-Glutamate + 5-Formiminotetrahydrofolate <=> Tetrahydrofolate + N-Formimino-L-glutamate  (cytosol)
   Genes: CCZ13453.1 or CCZ13453.1

4. 1-(5-phospho-D-ribosyl)-ATP:diphosphate phospho-alpha-D-ribosyl-transferase (rxn00789_c0), EC 2.4.2.17
   ATP + PRPP => Phosphoribosyl-ATP + PPi + H+  (cytosol)
   Genes: CCZ11326.1

5. Phosphoribosyl-ATP pyrophosphohydrolase (rxn02834_c0), EC 3.6.1.31
   H2O + Phosphoribosyl-ATP => PPi + 2 H+ + Phosphoribosyl-AMP  (cytosol)
   Genes: CCZ13061.1

6. 1-(5-phospho-D-ribosyl)-AMP 1,6-hydrolase (rxn02835_c0), EC 3.5.4.19
   Phosphoribosyl-AMP + H2O <=> phosphoribosylformiminoaicar-phosphate  (cytosol)
   Genes: CCZ13061.1

7. N-(5'-Phospho-D-ribosylformimino)-5-amino-1- (5''-phospho-D-ribosyl)-4-imidazolecarboxamide ketol-isomerase (rxn03175_c0), EC 5.3.1.16
   H+ + phosphoribosylformiminoaicar-phosphate => phosphoribulosylformimino-AICAR-phosphate  (cytosol)

8. Imidazole-glycerol-3-phosphate synthase (rxn03135_c0), EC 2.4.2.-, 4.1.3.-, 4.3.2.10
   phosphoribulosylformimino-AICAR-phosphate + L-Glutamine => D-erythro-imidazol-glycerol-phosphate + AICAR + L-Glutamate + 2 H+  (cytosol)
   Genes: CCZ12941.1 or CCZ13060.1

9. D-erythro-1-(Imidazol-4-yl)glycerol 3-phosphate hydro-lyase (rxn02473_c0), EC 4.2.1.19
   D-erythro-imidazol-glycerol-phosphate => H2O + imidazole acetol-phosphate  (cytosol)
   Genes: CCZ12459.1

10. L-Histidinol-phosphate phosphohydrolase (rxn02160_c0), EC 3.1.3.15
   H2O + L-histidinol-phosphate => L-Histidinol + Phosphate  (cytosol)
   Genes: CCZ12459.1

11. L-Histidinol:NAD+ oxidoreductase (rxn02159_c0), EC 1.1.1.23
   NAD + L-Histidinol <=> L-Histidinal + NADH + H+  (cytosol)
   Genes: CCZ12046.1

12. L-Histidinal:NAD+ oxidoreductase (rxn00863_c0), EC 1.1.1.23
   H2O + NAD + L-Histidinal => NADH + 2 H+ + L-Histidine  (cytosol)
   Genes: CCZ12046.1

13. L-histidine ammonia-lyase (urocanate-forming) (rxn00867_c0), EC 4.3.1.3
   L-Histidine => Urocanate + NH3  (cytosol)
   Genes: CCZ13449.1

14. 4,5-Dihydro-4-oxo-5-imidazolepropanoate hydro-lyase (rxn02085_c0), EC 4.2.1.49
   H+ + 4-Imidazolone-5-propanoate <=> H2O + Urocanate  (cytosol)
   Genes: CCZ13451.1

15. 4-imidazolone-5-propanoate amidohydrolase (rxn01642_c0), EC 3.5.2.7
   4-Imidazolone-5-propanoate + H2O + H+ => N-Formimino-L-glutamate  (cytosol)
   Genes: CCZ13447.1

Genes: CCZ12045.1, CCZ13449.1, CCZ11326.1, CCZ12459.1, CCZ12046.1, CCZ12505.1, CCZ13061.1, CCZ13447.1, CCZ12941.1, CCZ13060.1, CCZ13451.1, CCZ13453.1